Glutathione metabolism in Roseburia intestinalis
Subsystem of Roseburia_intestinalis_L1_82_kbase_refined (hzauzqy/Exogenous-Nutrients), a genome-scale metabolic model of Roseburia intestinalis. It holds 3 reactions and 4 genes.

1. Alanyl Aminopeptidase (Cys-Gly), EC 3.4.11.1, 3.4.11.2, 3.4.11.23
   L-cysteinylglycine + Water -> L-cysteine + Glycine  (cytosol)
   Genes: Roseburia_intestinalis_L1-82.fna_assembly.RAST.CDS.3745 or Roseburia_intestinalis_L1-82.fna_assembly.RAST.CDS.3510

2. Gamma-glutamyltransferase
   L-cysteinylglycine + L-glutamate -> Reduced glutathione + Water  (cytosol)

3. Glutathione Peroxidase
   2 Reduced glutathione + Hydrogen peroxide -> Oxidized glutathione + 2 Water  (cytosol)
   Genes: Roseburia_intestinalis_L1-82.fna_assembly.RAST.CDS.254 or Roseburia_intestinalis_L1-82.fna_assembly.RAST.CDS.263

Genes: Roseburia_intestinalis_L1-82.fna_assembly.RAST.CDS.3745, Roseburia_intestinalis_L1-82.fna_assembly.RAST.CDS.3510, Roseburia_intestinalis_L1-82.fna_assembly.RAST.CDS.254, Roseburia_intestinalis_L1-82.fna_assembly.RAST.CDS.263